Carbon metabolism - Streptococcus sp. A12
KEGG pathway stra01200
Organism: Streptococcus sp. A12 (Prokaryotes > Bacteria > Bacilli > Streptococcus)
Derived from the reference map by orthology, which does not show that the pathway is active here.
Class: Pathway map

Glycolysis (Embden-Meyerhof pathway), glucose => pyruvate (module M00001, complete in this genome)
1. alpha-D-Glucose => alpha-D-Glucose 6-phosphate. ATP + alpha-D-Glucose <=> ADP + alpha-D-Glucose 6-phosphate (R01786, EC 2.7.1.2). Catalysed by glucokinase: ATM98_02725.
2. alpha-D-Glucose 6-phosphate <=> D-Fructose 6-phosphate (R13199, EC 5.3.1.9). Catalysed by glucose-6-phosphate isomerase: pgi (ATM98_06300).
3. D-Fructose 6-phosphate => D-Fructose 1,6-bisphosphate. ATP + D-Fructose 6-phosphate <=> ADP + D-Fructose 1,6-bisphosphate (R00756, EC 2.7.1.11). Catalysed by 6-phosphofructokinase 1: ATM98_01355.
4. D-Fructose 1,6-bisphosphate <=> Glycerone phosphate + D-Glyceraldehyde 3-phosphate (R01068, EC 4.1.2.13). Catalysed by fructose-bisphosphate aldolase, class II: ATM98_08420.
5. Glycerone phosphate <=> D-Glyceraldehyde 3-phosphate. D-Glyceraldehyde 3-phosphate <=> Glycerone phosphate (R01015, EC 5.3.1.1). Catalysed by triosephosphate isomerase (TIM): ATM98_03940.
6. D-Glyceraldehyde 3-phosphate <=> 3-Phospho-D-glyceroyl phosphate. D-Glyceraldehyde 3-phosphate + Orthophosphate + NAD+ <=> 3-Phospho-D-glyceroyl phosphate + NADH + H+ (R01061, EC 1.2.1.12). Catalysed by glyceraldehyde 3-phosphate dehydrogenase (phosphorylating): ATM98_06020.
7. 3-Phospho-D-glyceroyl phosphate <=> 3-Phospho-D-glycerate. ATP + 3-Phospho-D-glycerate <=> ADP + 3-Phospho-D-glyceroyl phosphate (R01512, EC 2.7.2.3). Catalysed by phosphoglycerate kinase: ATM98_06010.
8. 3-Phospho-D-glycerate <=> 2-Phospho-D-glycerate. 2-Phospho-D-glycerate <=> 3-Phospho-D-glycerate (R01518, EC 5.4.2.11). Catalysed by 2,3-bisphosphoglycerate-dependent phosphoglycerate mutase: ATM98_00520.
9. 2-Phospho-D-glycerate <=> Phosphoenolpyruvate. 2-Phospho-D-glycerate <=> Phosphoenolpyruvate + H2O (R00658, EC 4.2.1.11). Catalysed by enolase 1/2/3: ATM98_03830.
10. Phosphoenolpyruvate => Pyruvate. ATP + Pyruvate <=> ADP + Phosphoenolpyruvate (R00200, EC 2.7.1.40). Catalysed by pyruvate kinase: ATM98_01360.

Pentose phosphate pathway, oxidative phase, glucose-6P => ribulose-5P (module M00006, complete in this genome)
1. beta-D-Glucose 6-phosphate => D-Glucono-1,5-lactone 6-phosphate. beta-D-Glucose 6-phosphate + NADP+ <=> D-Glucono-1,5-lactone 6-phosphate + NADPH + H+ (R02736, EC 1.1.1.363, 1.1.1.49). Catalysed by glucose-6-phosphate 1-dehydrogenase: ATM98_04075. Alternatively: beta-D-Glucose 6-phosphate + NAD+ <=> D-Glucono-1,5-lactone 6-phosphate + NADH + H+ (R10907, EC 1.1.1.363). Catalysed by glucose-6-phosphate 1-dehydrogenase: ATM98_04075.
2. D-Glucono-1,5-lactone 6-phosphate => 6-Phospho-D-gluconate. D-Glucono-1,5-lactone 6-phosphate + H2O <=> 6-Phospho-D-gluconate (R02035, EC 3.1.1.31). Catalysed by 6-phosphogluconolactonase: ATM98_03820.
3. 6-Phospho-D-gluconate => D-Ribulose 5-phosphate. 6-Phospho-D-gluconate + NADP+ <=> D-Ribulose 5-phosphate + CO2 + NADPH + H+ (R01528, EC 1.1.1.44). Catalysed by 6-phosphogluconate dehydrogenase: ATM98_04780. Alternatively: 6-Phospho-D-gluconate + NAD+ <=> D-Ribulose 5-phosphate + CO2 + NADH + H+ (R10221, EC 1.1.1.343). Catalysed by 6-phosphogluconate dehydrogenase: ATM98_04780.

Cysteine biosynthesis, serine => cysteine (module M00021, complete in this genome)
1. L-Serine => O-Acetyl-L-serine. L-Serine + Acetyl-CoA <=> O-Acetyl-L-serine + CoA (R00586, EC 2.3.1.30). Catalysed by serine O-acetyltransferase: ATM98_05720.
2. O-Acetyl-L-serine + Hydrogen sulfide => L-Cysteine. O-Acetyl-L-serine + Hydrogen sulfide <=> L-Cysteine + Acetate (R00897, EC 2.5.1.47). Catalysed by cysteine synthase: ATM98_00085.

Phosphate acetyltransferase-acetate kinase pathway, acetyl-CoA => acetate (module M00579, complete in this genome)
1. Acetyl-CoA <=> Acetyl phosphate. Acetyl-CoA + Orthophosphate <=> CoA + Acetyl phosphate (R00230, EC 2.3.1.8). Catalysed by phosphate acetyltransferase: eutD (ATM98_02300).
2. Acetyl phosphate <=> Acetate. ATP + Acetate <=> ADP + Acetyl phosphate (R00315, EC 2.7.2.1). Catalysed by acetate kinase: ATM98_07980.

Pentose phosphate pathway (Pentose phosphate cycle) (module M00004, partly present)
1. beta-D-Glucose 6-phosphate => D-Glucono-1,5-lactone 6-phosphate. Reaction R02736 (ATM98_04075), as in step 1 of module M00006. Alternatively: Reaction R10907 (ATM98_04075), as in step 1 of module M00006.
2. D-Glucono-1,5-lactone 6-phosphate => 6-Phospho-D-gluconate. Reaction R02035 (ATM98_03820), as in step 2 of module M00006.
3. 6-Phospho-D-gluconate => D-Ribulose 5-phosphate. Reaction R01528 (ATM98_04780), as in step 3 of module M00006. Alternatively: Reaction R10221 (ATM98_04780), as in step 3 of module M00006.
4. D-Ribulose 5-phosphate <=> D-Xylulose 5-phosphate (R01529, EC 5.1.3.1). Catalysed by ribulose-phosphate 3-epimerase: ATM98_06065.
5. From the product of step 3: D-Ribulose 5-phosphate <=> D-Ribose 5-phosphate. D-Ribose 5-phosphate <=> D-Ribulose 5-phosphate (R01056, EC 5.3.1.6). Catalysed by ribose 5-phosphate isomerase A: ATM98_02020.
6. D-Ribose 5-phosphate + D-Xylulose 5-phosphate <=> Sedoheptulose 7-phosphate + D-Glyceraldehyde 3-phosphate. Reaction R01641. No gene is listed for this step.
7. Sedoheptulose 7-phosphate + D-Glyceraldehyde 3-phosphate <=> D-Erythrose 4-phosphate + D-Fructose 6-phosphate (R08575, EC 2.2.1.2). Catalysed by transaldolase: ATM98_08260.
8. D-Erythrose 4-phosphate + D-Xylulose 5-phosphate <=> D-Fructose 6-phosphate + D-Glyceraldehyde 3-phosphate. Reaction R01067. No gene is listed for this step.
9. D-Fructose 6-phosphate <=> alpha-D-Glucose 6-phosphate. Reaction R13199 (pgi), as in step 2 of module M00001.
10. alpha-D-Glucose 6-phosphate <=> beta-D-Glucose 6-phosphate (R02739, EC 5.3.1.9). Catalysed by glucose-6-phosphate isomerase: pgi.

Further reactions
  Acetyl-CoA => Malonyl-CoA. ATP + Acetyl-CoA + HCO3- <=> ADP + Orthophosphate + Malonyl-CoA (R00742, EC 6.4.1.2). Catalysed by acetyl-CoA carboxylase, biotin carboxylase subunit: ATM98_08830; acetyl-CoA carboxylase carboxyl transferase subunit alpha: ATM98_08840; acetyl-CoA carboxylase carboxyl transferase subunit beta: ATM98_08835; acetyl-CoA carboxylase biotin carboxyl carrier protein: ATM98_08820.
  Phosphoenolpyruvate => Oxaloacetate. Orthophosphate + Oxaloacetate <=> H2O + Phosphoenolpyruvate + CO2 (R00345, EC 4.1.1.31). Catalysed by phosphoenolpyruvate carboxylase: ATM98_03950.
  D-Erythrose 4-phosphate + Glycerone phosphate => Sedoheptulose 1,7-bisphosphate. Sedoheptulose 1,7-bisphosphate <=> Glycerone phosphate + D-Erythrose 4-phosphate (R01829, EC 4.1.2.13). Catalysed by fructose-bisphosphate aldolase, class II: ATM98_08420.
  Glycine => L-Serine. 5,10-Methylenetetrahydrofolate + Glycine + H2O <=> Tetrahydrofolate + L-Serine (R00945, EC 2.1.2.1). Catalysed by glycine hydroxymethyltransferase: glyA (ATM98_02530).
  Glycine => Ammonia. Glycine + Tetrahydrofolate + NAD+ <=> 5,10-Methylenetetrahydrofolate + Ammonia + CO2 + NADH + H+ (R01221, EC 1.4.1.27). Catalysed by dihydrolipoyl dehydrogenase: ATM98_02440.
  Formate + Tetrahydrofolate => 10-Formyltetrahydrofolate. Tetrahydrofolate + Formate + ATP <=> ADP + Orthophosphate + 10-Formyltetrahydrofolate (R00943, EC 6.3.4.3). Catalysed by formate--tetrahydrofolate ligase: ATM98_02335.
  10-Formyltetrahydrofolate => 5,10-Methenyltetrahydrofolate. 5,10-Methenyltetrahydrofolate + H2O <=> 10-Formyltetrahydrofolate + H+ (R01655, EC 3.5.4.9). Catalysed by methylenetetrahydrofolate dehydrogenase (NADP+) / methenyltetrahydrofolate cyclohydrolase: ATM98_00460.
  5,10-Methenyltetrahydrofolate => 5,10-Methylenetetrahydrofolate. 5,10-Methylenetetrahydrofolate + NADP+ <=> 5,10-Methenyltetrahydrofolate + NADPH (R01220, EC 1.5.1.5). Catalysed by methylenetetrahydrofolate dehydrogenase (NADP+) / methenyltetrahydrofolate cyclohydrolase: ATM98_00460.
  5,10-Methylenetetrahydrofolate => 5-Methyltetrahydrofolate. 5-Methyltetrahydrofolate + NAD+ <=> 5,10-Methylenetetrahydrofolate + NADH + H+ (R07168, EC 1.5.1.54). Catalysed by methylenetetrahydrofolate reductase (NADH): ATM98_05200.
  Dihydrolipoylprotein => Lipoylprotein. Dihydrolipoylprotein + NAD+ <=> Lipoylprotein + NADH + H+ (R03815, EC 1.8.1.4). Catalysed by dihydrolipoyl dehydrogenase: ATM98_02440.
  D-Ribose 5-phosphate <=> 5-Phospho-alpha-D-ribose 1-diphosphate. ATP + D-Ribose 5-phosphate <=> AMP + 5-Phospho-alpha-D-ribose 1-diphosphate (R01049, EC 2.7.6.1). Catalysed by ribose-phosphate pyrophosphokinase: ATM98_02275, ATM98_07120.
  Pyruvate => Acetyl-CoA. Pyruvate + CoA + NAD+ <=> Acetyl-CoA + CO2 + NADH + H+ (R00209, EC 1.2.1.104). Catalysed by pyruvate dehydrogenase E1 component subunit alpha: ATM98_02425; pyruvate dehydrogenase E1 component subunit beta: ATM98_02430; dihydrolipoyl dehydrogenase: ATM98_02440; pyruvate dehydrogenase E2 component (dihydrolipoyllysine-residue acetyltransferase): ATM98_02435.
  2-Oxoglutarate => Succinyl-CoA. 2-Oxoglutarate + CoA + NAD+ <=> Succinyl-CoA + CO2 + NADH + H+ (R08549, EC 1.2.1.105). Catalysed by dihydrolipoyl dehydrogenase: ATM98_02440.
  alpha-D-Glucose 6-phosphate <=> beta-D-Fructose 6-phosphate (R02740, EC 5.3.1.9). Catalysed by glucose-6-phosphate isomerase: pgi.
  L-Serine => Ammonia + Pyruvate. L-Serine <=> Pyruvate + Ammonia (R00220, EC 4.3.1.17, 4.3.1.19). Catalysed by L-serine dehydratase: ATM98_06810, ATM98_06815; threonine dehydratase: ATM98_08640.
  Ammonia => Carbamoyl phosphate. ATP + Ammonia + HCO3- <=> ADP + Carbamoyl phosphate + H2O (R00150, EC 2.7.2.2). Catalysed by carbamate kinase: ATM98_00995.

Modules complete in this genome
  Cysteine biosynthesis, serine => cysteine (M00021)
  Glycolysis, core module involving three-carbon compounds (M00002)
  PRPP biosynthesis, ribose-5P => PRPP (M00005)
  Pentose phosphate pathway, oxidative phase, glucose-6P => ribulose-5P (M00006)
  Glycolysis (Embden-Meyerhof pathway), glucose => pyruvate (M00001)
  Phosphate acetyltransferase-acetate kinase pathway, acetyl-CoA => acetate (M00579)
  Pyruvate oxidation, pyruvate => acetyl-CoA (M00307)
